D-Glutamine and D-glutamate metabolism in Asaia bogorensis NBRC 16594
Subsystem of KBase model GCF_001547995.1, a genome-scale metabolic model of Asaia bogorensis NBRC 16594. It holds 3 reactions and 3 genes.
The model file names no subsystems; reactions are grouped by the subsystem or pathway that their identifiers have in BiGG, VMH, KEGG or MetaCyc, so a group may be only a fragment of its pathway.

1. UDP-N-acetylmuramate:L-alanine ligase (ADP-forming) (rxn02286_c0), EC 6.3.2.8
   ATP + L-Alanine + UDP-MurNAc -> ADP + Phosphate + H+ + UDP-N-acetylmuramoyl-L-alanine  (cytosol)
   Genes: murC

2. UDP-N-acetylmuramoyl-L-alanine:D-glutamate ligase(ADP-forming) (rxn02008_c0), EC 6.3.2.9
   ATP + D-Glutamate + UDP-N-acetylmuramoyl-L-alanine -> ADP + Phosphate + H+ + UDP-N-acetylmuramoyl-L-alanyl-D-glutamate  (cytosol)
   Genes: murD

3. glutamate racemase (rxn00193_c0), EC 5.1.1.3
   L-Glutamate <-> D-Glutamate  (cytosol)
   Genes: murI